Glycerophospholipid metabolism in Mycobacterium bovis (strain BCG / Tokyo 172 / ATCC 35737 / TMC 1019)
Subsystem of Path2Models BMID000000141643, a genome-scale metabolic model of Mycobacterium bovis (strain BCG / Tokyo 172 / ATCC 35737 / TMC 1019). It holds 23 reactions and 36 genes.
The model assigns no subsystems; reactions are grouped by the KEGG pathway of their KEGG reaction, so a group may be only a fragment of its pathway. Arrows are two-way because the pipeline did not curate directions.

1. CDP-diacylglycerol:L-serine 3-phosphatidyltransferase (MNXR58187_i), EC 2.7.8.8
   H(+) + CMP + 3-sn-phosphatidyl-L-serine <-> a CDP-diacylglycerol + L-serine  (intracellular)
   Genes: JTY_0445 or MetaCyc_GHDN_449_MONOMER

2. CTP:phosphatidate cytidyltransferase (MNXR5890_i), EC 2.7.7.41
   H(+) + diphosphate(3-) + a CDP-diacylglycerol <-> H(+) + a 1,2-diacylglycerol-3-phosphate + CTP(3-)  (intracellular)
   Genes: JTY_2897 or MetaCyc_GHDN_2930_MONOMER

3. acyl-CoA:1-acyl-sn-glycerol-3-phosphate 2-O-acyltransferase (MNXR7806_i), EC 2.3.1.51
   a 1,2-diacylglycerol-3-phosphate + CoA <-> 1-acyl-sn-glycerol 3-phosphate + acyl-CoA  (intracellular)
   Genes: JTY_2191 or MetaCyc_GHDN_2214_MONOMER or MetaCyc_GHDN_2524_MONOMER

4. acyl-CoA:sn-glycerol-3-phosphate 1-O-acyltransferase (MNXR6027_i), EC 2.3.1.15
   CoA + 1-acyl-sn-glycerol 3-phosphate <-> acyl-CoA + sn-glycerol 3-phosphate(2-)  (intracellular)
   Genes: JTY_1577 or JTY_2494 or MetaCyc_GHDN_1598_MONOMER or MetaCyc_GHDN_2523_MONOMER

5. Phosphatidylglycerol cholinephosphohydrolase (MNXR59313_i), EC 3.1.4.3
   H2O + sn-glycerol 3-phosphate(2-) <-> H(+) + 1,2-diacyl-sn-glycerol + sn-glycerol 3-phosphate(2-)  (intracellular)
   Genes: JTY_1769

6. Phosphatidylcholine cholinephosphohydrolase (MNXR26277_i), EC 3.1.4.3
   H(+) + choline phosphate + 1,2-diacyl-sn-glycerol <-> a 1,2-diacyl-sn-glycero-3-phosphocholine + H2O  (intracellular)
   Genes: JTY_1769 or MetaCyc_GHDN_1792_MONOMER

7. Phosphatidylcholine phosphatidohydrolase (MNXR25497_i), EC 3.1.4.4
   H(+) + a 1,2-diacylglycerol-3-phosphate + choline <-> a 1,2-diacyl-sn-glycero-3-phosphocholine + H2O  (intracellular)

8. Phosphatidylcholine 1-acylhydrolase (MNXR56256_i), EC 3.1.1.32
   H(+) + 2-acylglycerophosphocholine + fatty acid anion <-> H(+) + a 1,2-diacyl-sn-glycero-3-phosphocholine + H2O  (intracellular)

9. Phosphatidylcholine 2-acylhydrolase (MNXR59236_i), EC 3.1.1.4
   H(+) + fatty acid anion + 1-acylglycerophosphocholine <-> H(+) + a 1,2-diacyl-sn-glycero-3-phosphocholine + H2O  (intracellular)

10. Phosphatidylethanolamine ethanolaminephosphohydrolase (MNXR56065_i), EC 3.1.4.3
   H2O + sn-glycero-3-phosphoethanolamine zwitterion <-> phosphoethanolamine + 1,2-diacyl-sn-glycerol  (intracellular)
   Genes: JTY_1769

11. ATP:1,2-diacylglycerol 3-phosphotransferase (MNXR1417_i), EC 2.7.1.107
   H(+) + a 1,2-diacylglycerol-3-phosphate + ADP <-> ATP + 1,2-diacyl-sn-glycerol  (intracellular)
   Genes: MetaCyc_GHDN_2289_MONOMER

12. sn-Glycero-3-phosphoethanolamine glycerophosphohydrolase (MNXR2803_i), EC 3.1.4.2, 3.1.4.46
   H2O + sn-glycero-3-phosphoethanolamine zwitterion <-> H(+) + ethanolamine + sn-glycerol 3-phosphate(2-)  (intracellular)
   Genes: JTY_0327 or JTY_3907

13. L-1-phosphatidylethanolamine:L-serine phosphatidyltransferase (MNXR57369_i), EC 2.7.8.29
   ethanolamine + 3-sn-phosphatidyl-L-serine <-> sn-glycero-3-phosphoethanolamine zwitterion + L-serine  (intracellular)
   Genes: JTY_0446

14. Phsophatidyl-L-serine carboxy-lyase (MNXR56304_i), EC 4.1.1.65
   H(+) + 3-sn-phosphatidyl-L-serine <-> CO(2) + sn-glycero-3-phosphoethanolamine zwitterion  (intracellular)
   Genes: JTY_0446 or MetaCyc_GHDN_450_MONOMER

15. sn-Glycerol-3-phosphate:NAD+ 2-oxidoreductase (MNXR2438_i), EC 1.1.1.261, 1.1.1.8, 1.1.1.94
   H(+) + NADH(2-) + glycerone phosphate <-> sn-glycerol 3-phosphate(2-) + NAD(+)  (intracellular)
   Genes: JTY_0579 or JTY_2998

16. sn-Glycerol-3-phosphate:NADP+ 2-oxidoreductase (MNXR2439_i), EC 1.1.1.261, 1.1.1.94
   H(+) + NADPH + glycerone phosphate <-> NADP(+) + sn-glycerol 3-phosphate(2-)  (intracellular)
   Genes: JTY_0579 or JTY_2998 or MetaCyc_GHDN_3404_MONOMER or MetaCyc_GHDN_583_MONOMER or MetaCyc_GHDN_3031_MONOMER

17. sn-Glycerol-3-phosphate:(acceptor) 2-oxidoreductase (MNXR55514_i), EC 1.1.5.3, 1.1.99.5
   H(+) + sn-glycerol 3-phosphate(2-) + FAD <-> H(+) + FADH2 + glycerone phosphate  (intracellular)
   Genes: JTY_2261 or JTY_3327 or JTY_3347 or JTY_3367

18. sn-Glycero-3-phosphocholine glycerophosphohydrolase (MNXR2802_i), EC 3.1.4.2, 3.1.4.46
   H2O + L-alpha-glycerophosphocholine <-> H(+) + sn-glycerol 3-phosphate(2-) + choline  (intracellular)
   Genes: JTY_0327 or JTY_3907

19. CDP-diacylglycerol:sn-glycerol-3-phosphate 3-phosphatidyltransferase (MNXR1099_i), EC 2.7.8.5
   H(+) + CMP + 3-(3-sn-phosphatidyl)-sn-glycerol 1-phosphate <-> a CDP-diacylglycerol + sn-glycerol 3-phosphate(2-)  (intracellular)
   Genes: JTY_1841 or JTY_2631 or JTY_2756 or MetaCyc_GHDN_1863_MONOMER or MetaCyc_GHDN_2789_MONOMER

20. CDP-diacylglycerol phosphatidylhydrolase (MNXR6664_i), EC 3.6.1.26
   H2O + a CDP-diacylglycerol <-> 2 H(+) + a 1,2-diacylglycerol-3-phosphate + CMP  (intracellular)
   Genes: JTY_2299 or MetaCyc_GHDN_2324_MONOMER

21. CDP-diacylglycerol:myo-inositol 3-phosphatidyltransferase (MNXR8432_i), EC 2.7.8.11
   H(+) + CMP + a 1-phosphatidyl-1D-myo-inositol <-> myo-inositol + a CDP-diacylglycerol  (intracellular)
   Genes: MetaCyc_GHDN_2663_MONOMER

22. Phosphatidylglycerophosphate phosphohydrolase (MNXR56093_i), EC 3.1.3.27
   H2O + 3-(3-sn-phosphatidyl)-sn-glycerol 1-phosphate <-> sn-glycerol 3-phosphate(2-) + phosphate  (intracellular)

23. R02744 (MNXR56382_i), EC 3.1.1.5
   H2O + 2-acylglycerophosphocholine <-> H(+) + L-alpha-glycerophosphocholine + fatty acid anion  (intracellular)
   Genes: MetaCyc_GHDN_192_MONOMER